# 2-Oxocarboxylic acid metabolism - Alicyclobacillus acidoterrestris
KEGG pathway aaco01210
Organism: Alicyclobacillus acidoterrestris (Prokaryotes > Bacteria > Bacilli > Alicyclobacillus)
Genes are placed on KEGG's reference pathway by orthology. The organism may not use every step.
Class: Pathway map

2-Oxocarboxylic acids, also called 2-oxo acids and alpha-keto acids, are the most elementary set of metabolites that includes pyruvate (2-oxopropanoate), 2-oxobutanoate, oxaloacetate (2-oxosuccinate) and 2-oxoglutarate. This diagram illustrates the architecture of chain extension and modification reaction modules for 2-oxocarboxylic acids. The chain extension module RM001 is a tricarboxylic pathway where acetyl-CoA derived carbon is used to extend the chain length by one. The chain modification modules RM002 (including RM032) and RM033, together with a reductive amination step (RC00006 or RC00036), generate basic and branched-chain amino acids, respectively. The modification module RM030 is used in the biosynthesis of glucosinolates, a class of plant secondary metabolites, for conversion to oxime followed by addition of thio-glucose moiety. Furthermore, the chain extension from 2-oxoadipate to 2-oxosuberate is followed by coenzyme B biosynthesis in methonogenic archaea.

Valine/isoleucine biosynthesis, pyruvate => valine / 2-oxobutanoate => isoleucine (module M00019, complete in this genome):
1) Pyruvate => (S)-2-Acetolactate. (S)-2-Acetolactate + CO2 <=> 2 Pyruvate (R00226, EC 2.2.1.6). Catalysed by acetolactate synthase I/II/III large subunit: K1I37_03235, ilvB (K1I37_17065); acetolactate synthase I/III small subunit: ilvN (K1I37_17060).
2) (S)-2-Acetolactate <=> 3-Hydroxy-3-methyl-2-oxobutanoic acid (R05071, EC 1.1.1.86). Catalysed by ketol-acid reductoisomerase: ilvC (K1I37_17055).
3) 3-Hydroxy-3-methyl-2-oxobutanoic acid => (R)-2,3-Dihydroxy-3-methylbutanoate. (R)-2,3-Dihydroxy-3-methylbutanoate + NADP+ <=> 3-Hydroxy-3-methyl-2-oxobutanoic acid + NADPH + H+ (R04440, EC 1.1.1.86). Catalysed by ketol-acid reductoisomerase: ilvC.
- Alternative to steps 2-3: (S)-2-Acetolactate => (R)-2,3-Dihydroxy-3-methylbutanoate. (R)-2,3-Dihydroxy-3-methylbutanoate + NADP+ <=> (S)-2-Acetolactate + NADPH + H+ (R04439, EC 1.1.1.86). Catalysed by ketol-acid reductoisomerase: ilvC.
4) (R)-2,3-Dihydroxy-3-methylbutanoate => 3-Methyl-2-oxobutanoic acid. (R)-2,3-Dihydroxy-3-methylbutanoate <=> 3-Methyl-2-oxobutanoic acid + H2O (R04441, EC 4.2.1.9). Catalysed by dihydroxy-acid dehydratase: K1I37_00725, ilvD (K1I37_17070).
5) 3-Methyl-2-oxobutanoic acid <=> L-Valine. L-Valine + 2-Oxoglutarate <=> 3-Methyl-2-oxobutanoic acid + L-Glutamate (R01214, EC 2.6.1.42). Catalysed by branched-chain amino acid aminotransferase: ilvE (K1I37_17075).
6) New starting compound: 2-Oxobutanoate => (S)-2-Aceto-2-hydroxybutanoate. Pyruvate + 2-Oxobutanoate <=> (S)-2-Aceto-2-hydroxybutanoate + CO2 (R08648, EC 2.2.1.6). Catalysed by acetolactate synthase I/II/III large subunit: K1I37_03235, ilvB; acetolactate synthase I/III small subunit: ilvN.
7) (S)-2-Aceto-2-hydroxybutanoate <=> (R)-3-Hydroxy-3-methyl-2-oxopentanoate (R05069, EC 1.1.1.86). Catalysed by ketol-acid reductoisomerase: ilvC.
8) (R)-3-Hydroxy-3-methyl-2-oxopentanoate => (R)-2,3-Dihydroxy-3-methylpentanoate. (R)-2,3-Dihydroxy-3-methylpentanoate + NADP+ <=> (R)-3-Hydroxy-3-methyl-2-oxopentanoate + NADPH + H+ (R05068, EC 1.1.1.86). Catalysed by ketol-acid reductoisomerase: ilvC.
9) (R)-2,3-Dihydroxy-3-methylpentanoate => (S)-3-Methyl-2-oxopentanoic acid. (R)-2,3-Dihydroxy-3-methylpentanoate <=> (S)-3-Methyl-2-oxopentanoic acid + H2O (R05070, EC 4.2.1.9). Catalysed by dihydroxy-acid dehydratase: K1I37_00725, ilvD.
10) (S)-3-Methyl-2-oxopentanoic acid <=> L-Isoleucine. L-Isoleucine + 2-Oxoglutarate <=> (S)-3-Methyl-2-oxopentanoic acid + L-Glutamate (R02199, EC 2.6.1.42). Catalysed by branched-chain amino acid aminotransferase: ilvE.

Citrate cycle, first carbon oxidation, oxaloacetate => 2-oxoglutarate (module M00010, complete in this genome):
1) Oxaloacetate + Acetyl-CoA => Citrate. Citrate + CoA <=> Acetyl-CoA + H2O + Oxaloacetate (R00351, EC 2.3.3.1). Catalysed by citrate synthase: K1I37_17020.
2) Citrate => Isocitrate. Citrate <=> cis-Aconitate + H2O (R01325, EC 4.2.1.3). Catalysed by aconitate hydratase: acnA (K1I37_07160). Then: Isocitrate <=> cis-Aconitate + H2O (R01900, EC 4.2.1.3). Catalysed by aconitate hydratase: acnA. Alternatively: Citrate <=> Isocitrate (R01324, EC 4.2.1.3). Catalysed by aconitate hydratase: acnA.
3) Isocitrate => 2-Oxoglutarate. Isocitrate + NADP+ <=> Oxalosuccinate + NADPH + H+ (R01899, EC 1.1.1.42). Catalysed by isocitrate dehydrogenase: icd (K1I37_18120). Then: Oxalosuccinate <=> 2-Oxoglutarate + CO2 (R00268, EC 1.1.1.42). Catalysed by isocitrate dehydrogenase: icd. Alternatively: Isocitrate + NADP+ <=> 2-Oxoglutarate + CO2 + NADPH + H+ (R00267, EC 1.1.1.42). Catalysed by isocitrate dehydrogenase: icd. Alternatively: Isocitrate + NAD+ <=> 2-Oxoglutarate + CO2 + NADH + H+ (R00709, EC 1.1.1.41). Catalysed by isocitrate dehydrogenase (NAD+): K1I37_04650.

Leucine biosynthesis, 2-oxoisovalerate => 2-oxoisocaproate (module M00432, complete in this genome):
1) 3-Methyl-2-oxobutanoic acid + Acetyl-CoA => alpha-Isopropylmalate. alpha-Isopropylmalate + CoA <=> Acetyl-CoA + 3-Methyl-2-oxobutanoic acid + H2O (R01213, EC 2.3.3.13). Catalysed by 2-isopropylmalate synthase: K1I37_04255, cimA (K1I37_06685), K1I37_17050.
2) alpha-Isopropylmalate => (2R,3S)-3-Isopropylmalate. alpha-Isopropylmalate <=> 2-Isopropylmaleate + H2O (R03968, EC 4.2.1.33). Catalysed by 3-isopropylmalate/(R)-2-methylmalate dehydratase large subunit: K1I37_07335, leuC (K1I37_17040); 3-isopropylmalate/(R)-2-methylmalate dehydratase small subunit: leuD (K1I37_07330), K1I37_07345, leuD (K1I37_17035). Then: (2R,3S)-3-Isopropylmalate <=> 2-Isopropylmaleate + H2O (R04001, EC 4.2.1.33). Catalysed by 3-isopropylmalate/(R)-2-methylmalate dehydratase large subunit: K1I37_07335, leuC; 3-isopropylmalate/(R)-2-methylmalate dehydratase small subunit: leuD, K1I37_07345.
3) (2R,3S)-3-Isopropylmalate => 4-Methyl-2-oxopentanoate. (2R,3S)-3-Isopropylmalate + NAD+ <=> (2S)-2-Isopropyl-3-oxosuccinate + NADH + H+ (R04426, EC 1.1.1.85). Catalysed by 3-isopropylmalate dehydrogenase: leuB (K1I37_17045). Then: 4-Methyl-2-oxopentanoate + CO2 <=> (2S)-2-Isopropyl-3-oxosuccinate (R01652). Non-enzymatic.

Ornithine biosynthesis, glutamate => ornithine (module M00028, partly present):
1) L-Glutamate => N-Acetyl-L-glutamate. Acetyl-CoA + L-Glutamate <=> CoA + N-Acetyl-L-glutamate (R00259, EC 2.3.1.1). Catalysed by amino-acid N-acetyltransferase: K1I37_08860.
2) N-Acetyl-L-glutamate => N-Acetyl-L-glutamate 5-phosphate. ATP + N-Acetyl-L-glutamate <=> ADP + N-Acetyl-L-glutamate 5-phosphate (R02649, EC 2.7.2.8). Catalysed by acetylglutamate kinase: K1I37_08850.
3) N-Acetyl-L-glutamate 5-phosphate => N-Acetyl-L-glutamate 5-semialdehyde. N-Acetyl-L-glutamate 5-semialdehyde + Orthophosphate + NADP+ <=> N-Acetyl-L-glutamate 5-phosphate + NADPH + H+ (R03443, EC 1.2.1.38). Catalysed by N-acetyl-gamma-glutamyl-phosphate reductase: argC (K1I37_08845).
4) N-Acetyl-L-glutamate 5-semialdehyde => N-Acetylornithine. N-Acetylornithine + 2-Oxoglutarate <=> N-Acetyl-L-glutamate 5-semialdehyde + L-Glutamate (R02283, EC 2.6.1.11). Catalysed by acetylornithine/N-succinyldiaminopimelate aminotransferase: K1I37_08855.
5) N-Acetylornithine => L-Ornithine. Reaction R00669 or R02282. No gene is listed for this step.

Isoleucine biosynthesis, pyruvate => 2-oxobutanoate (module M00535, partly present):
1) Pyruvate => (R)-2-Methylmalate. Reaction R07399. No gene is listed for this step.
2) (R)-2-Methylmalate => 2-Methylmaleate. (R)-2-Methylmalate <=> 2-Methylmaleate + H2O (R03896, EC 4.2.1.35). Catalysed by 3-isopropylmalate/(R)-2-methylmalate dehydratase large subunit: K1I37_07335, leuC; 3-isopropylmalate/(R)-2-methylmalate dehydratase small subunit: leuD, K1I37_07345.
3) 2-Methylmaleate => D-erythro-3-Methylmalate. 2-Methylmaleate + H2O <=> D-erythro-3-Methylmalate (R03898, EC 4.2.1.35). Catalysed by 3-isopropylmalate/(R)-2-methylmalate dehydratase large subunit: K1I37_07335, leuC; 3-isopropylmalate/(R)-2-methylmalate dehydratase small subunit: leuD, K1I37_07345.
4) D-erythro-3-Methylmalate => 2-Oxobutanoate. 2-Oxobutanoate + CO2 + NADH + H+ <=> D-erythro-3-Methylmalate + NAD+ (R00994, EC 1.1.1.85). Catalysed by 3-isopropylmalate dehydrogenase: leuB.

Further reactions:
- L-Aspartate => 4-Phospho-L-aspartate. ATP + L-Aspartate <=> ADP + 4-Phospho-L-aspartate (R00480, EC 2.7.2.4). Catalysed by aspartate kinase: K1I37_08885, dapG (K1I37_10345).
- 4-Phospho-L-aspartate => L-Aspartate 4-semialdehyde. L-Aspartate 4-semialdehyde + Orthophosphate + NADP+ <=> 4-Phospho-L-aspartate + NADPH + H+ (R02291, EC 1.2.1.11). Catalysed by aspartate-semialdehyde dehydrogenase: K1I37_10340.
- Links 2-Oxoglutarate + L-Phenylalanine and L-Glutamate + Phenylpyruvate. L-Phenylalanine + 2-Oxoglutarate <=> Phenylpyruvate + L-Glutamate (R00694, EC 2.6.1.1). Catalysed by aspartate aminotransferase: K1I37_02690.
- Links 2-Oxoglutarate + L-Tyrosine and L-Glutamate + 3-(4-Hydroxyphenyl)pyruvate. L-Tyrosine + 2-Oxoglutarate <=> 3-(4-Hydroxyphenyl)pyruvate + L-Glutamate (R00734, EC 2.6.1.1). Catalysed by aspartate aminotransferase: K1I37_02690.
- 2-Oxoglutarate => Succinyl-CoA. 2-Oxoglutarate + CoA + NAD+ <=> Succinyl-CoA + CO2 + NADH + H+ (R08549, EC 1.2.1.105). Catalysed by 2-oxoglutarate dehydrogenase E1 component: K1I37_16295; dihydrolipoyl dehydrogenase: lpdA (K1I37_04675); 2-oxoglutarate dehydrogenase E2 component (dihydrolipoamide succinyltransferase): odhB (K1I37_16290).
- 2-Oxoadipate => Glutaryl-CoA. 2-Oxoadipate + CoA + NAD+ <=> Glutaryl-CoA + CO2 + NADH + H+ (R01933, EC 1.2.1.-). Catalysed by dihydrolipoyl dehydrogenase: lpdA; 2-oxoglutarate dehydrogenase E2 component (dihydrolipoamide succinyltransferase): odhB.
- 2-Oxoadipate <=> L-2-Aminoadipate. L-2-Aminoadipate + 2-Oxoglutarate <=> 2-Oxoadipate + L-Glutamate (R01939, EC 2.6.1.39). Catalysed by 2-aminoadipate transaminase: K1I37_03380, K1I37_06030, K1I37_12980.
- Pyruvate => Acetyl-CoA. Pyruvate + CoA + NAD+ <=> Acetyl-CoA + CO2 + NADH + H+ (R00209, EC 1.2.1.104). Catalysed by pyruvate dehydrogenase E1 component subunit alpha: pdhA (K1I37_04690); pyruvate dehydrogenase E1 component subunit beta: K1I37_04685; dihydrolipoyl dehydrogenase: lpdA; pyruvate dehydrogenase E2 component (dihydrolipoyllysine-residue acetyltransferase): K1I37_04680, K1I37_11240.
- 3-Methyl-2-oxobutanoic acid => 2-Methylpropanoyl-CoA. 3-Methyl-2-oxobutanoic acid + CoA + NAD+ <=> 2-Methylpropanoyl-CoA + CO2 + NADH + H+ (R01210, EC 1.2.1.25). Catalysed by dihydrolipoyl dehydrogenase: lpdA.
- 2-Oxobutanoate <=> (S)-2-Aminobutanoate. (S)-2-Aminobutanoate + 2-Oxoglutarate <=> 2-Oxobutanoate + L-Glutamate (R10991, EC 2.6.1.42). Catalysed by branched-chain amino acid aminotransferase: ilvE.
- (S)-3-Methyl-2-oxopentanoic acid => (S)-2-Methylbutanoyl-CoA. (S)-3-Methyl-2-oxopentanoic acid + CoA + NAD+ <=> (S)-2-Methylbutanoyl-CoA + CO2 + NADH + H+ (R03171, EC 1.2.1.25). Catalysed by dihydrolipoyl dehydrogenase: lpdA.
- Oxaloacetate <=> L-Aspartate. L-Aspartate + 2-Oxoglutarate <=> Oxaloacetate + L-Glutamate (R00355, EC 2.6.1.1). Catalysed by aspartate aminotransferase: K1I37_02690.
- alpha-Isopropylmalate => (2R,3S)-3-Isopropylmalate. (2R,3S)-3-Isopropylmalate <=> alpha-Isopropylmalate (R10170, EC 4.2.1.33). Catalysed by 3-isopropylmalate/(R)-2-methylmalate dehydratase large subunit: K1I37_07335, leuC; 3-isopropylmalate/(R)-2-methylmalate dehydratase small subunit: leuD, K1I37_07345.
- (2R,3S)-3-Isopropylmalate => 4-Methyl-2-oxopentanoate. (2R,3S)-3-Isopropylmalate + NAD+ <=> 4-Methyl-2-oxopentanoate + CO2 + NADH + H+ (R10052, EC 1.1.1.85). Catalysed by 3-isopropylmalate dehydrogenase: leuB.
- 4-Methyl-2-oxopentanoate <=> L-Leucine. L-Leucine + 2-Oxoglutarate <=> 4-Methyl-2-oxopentanoate + L-Glutamate (R01090, EC 2.6.1.42). Catalysed by branched-chain amino acid aminotransferase: ilvE.
- 4-Methyl-2-oxopentanoate => 3-Methylbutanoyl-CoA. 4-Methyl-2-oxopentanoate + CoA + NAD+ <=> 3-Methylbutanoyl-CoA + CO2 + NADH + H+ (R01651, EC 1.2.1.25). Catalysed by dihydrolipoyl dehydrogenase: lpdA.
- L-Alanine <=> Pyruvate. L-Alanine + Glyoxylate <=> Pyruvate + Glycine (R00369, EC 2.6.1.-). Catalysed by 2-aminoadipate transaminase: K1I37_03380, K1I37_06030, K1I37_12980.
- 2-(2'-Methylthio)ethylmalic acid <=> 3-(2'-Methylthio)ethylmalic acid (R08620, EC 4.2.1.170). Catalysed by 3-isopropylmalate/(R)-2-methylmalate dehydratase large subunit: K1I37_07335, leuC.
- Links 2-Oxo-5-methylthiopentanoic acid and Homomethionine. 2-Oxo-5-methylthiopentanoic acid + L-Amino acid <=> Homomethionine + 2-Oxo acid (R08622, EC 2.6.1.-). Catalysed by branched-chain amino acid aminotransferase: ilvE.
- 2-(3'-Methylthio)propylmalic acid <=> 3-(3'-Methylthio)propylmalic acid (R08624, EC 4.2.1.170). Catalysed by 3-isopropylmalate/(R)-2-methylmalate dehydratase large subunit: K1I37_07335, leuC.
- Links 2-Oxo-6-methylthiohexanoic acid and Dihomomethionine. 2-Oxo-6-methylthiohexanoic acid + L-Amino acid <=> Dihomomethionine + 2-Oxo acid (R08626, EC 2.6.1.-). Catalysed by branched-chain amino acid aminotransferase: ilvE.
- 2-(4'-Methylthio)butylmalic acid <=> 3-(4'-Methylthio)butylmalic acid (R08628, EC 4.2.1.170). Catalysed by 3-isopropylmalate/(R)-2-methylmalate dehydratase large subunit: K1I37_07335, leuC.
- 2-(5'-Methylthio)pentylmalic acid <=> 3-(5'-Methylthio)pentylmalic acid (R08634, EC 4.2.1.170). Catalysed by 3-isopropylmalate/(R)-2-methylmalate dehydratase large subunit: K1I37_07335, leuC.
- 2-(6'-Methylthio)hexylmalic acid <=> 3-(6'-Methylthio)hexylmalic acid (R08641, EC 4.2.1.170). Catalysed by 3-isopropylmalate/(R)-2-methylmalate dehydratase large subunit: K1I37_07335, leuC.
- 2-(7'-Methylthio)heptylmalic acid <=> 3-(7'-Methylthio)heptylmalic acid (R08645, EC 4.2.1.170). Catalysed by 3-isopropylmalate/(R)-2-methylmalate dehydratase large subunit: K1I37_07335, leuC.

Modules complete in this genome:
- Valine/isoleucine biosynthesis, pyruvate => valine / 2-oxobutanoate => isoleucine (M00019)
- Citrate cycle, first carbon oxidation, oxaloacetate => 2-oxoglutarate (M00010)
- Citrate cycle, second carbon oxidation, 2-oxoglutarate => oxaloacetate (M00011)
- Leucine biosynthesis, 2-oxoisovalerate => 2-oxoisocaproate (M00432)
- Pyruvate oxidation, pyruvate => acetyl-CoA (M00307)
